Cardiolipin Biosynthesis CL(18:4(6Z,9Z,12Z,15Z)/18:0/18:4(6Z,9Z,12Z,15Z)/18:2(9Z,12Z)) (SMP0219523)

Organism: Homo sapiens
Category: Metabolite Pathway / Metabolic

Description
Cardiolipin (CL) is an important component of the inner mitochondrial membrane where it constitutes about 20% of the total lipid composition. It is essential for the optimal function of numerous enzymes that are involved in mitochondrial energy metabolism (Wikipedia). Cardiolipin biosynthesis occurs mainly in the mitochondria, but there also exists an alternative synthesis route for CDP-diacylglycerol that takes place in the endoplasmic reticulum. This second route may supplement this pathway. All membrane-localized enzymes are coloured dark green in the image. First, dihydroxyacetone phosphate (or glycerone phosphate) from glycolysis is used by the cytosolic enzyme glycerol-3-phosphate dehydrogenase [NAD(+)] to synthesize sn-glycerol 3-phosphate. Second, the mitochondrial outer membrane enzyme glycerol-3-phosphate acyltransferase esterifies an acyl-group to the sn-1 position of sn-glycerol 3-phosphate to form 1-acyl-sn-glycerol 3-phosphate (lysophosphatidic acid or LPA). Third, the enzyme 1-acyl-sn-glycerol-3-phosphate acyltransferase converts LPA into phosphatidic acid (PA or 1,2-diacyl-sn-glycerol 3-phosphate) by esterifying an acyl-group to the sn-2 position of the glycerol backbone. PA is then transferred to the inner mitochondrial membrane to continue cardiolipin synthesis. Fourth, magnesium-dependent phosphatidate cytidylyltransferase catalyzes the conversion of PA into CDP-diacylglycerol. Fifth, CDP-diacylglycerol--glycerol-3-phosphate 3-phosphatidyltransferase synthesizes phosphatidylglycerophosphate (PGP). Sixth, phosphatidylglycerophosphatase and protein-tyrosine phosphatase dephosphorylates PGP to form phosphatidylglycerol (PG). Last, cardiolipin synthase catalyzes the synthesis of cardiolipin by transferring a phosphatidyl group from a second CDP-diacylglycerol to PG. It requires a divalent metal cation cofactor.

Proteins
Glycerol-3-phosphate dehydrogenase [NAD(+)], cytoplasmic (GPD1, P21695); 1-Acyl-sn-glycerol-3-phosphate acyltransferase epsilon (AGPAT5, Q9NUQ2); Phosphatidate cytidylyltransferase 2 (CDS2, O95674); CDP-diacylglycerol--glycerol-3-phosphate 3-phosphatidyltransferase, mitochondrial (PGS1, Q32NB8); Phosphatidylglycerophosphatase and protein-tyrosine phosphatase 1 (PTPMT1, Q8WUK0); Cardiolipin synthase (CRLS1, Q9UJA2); Glycerol-3-phosphate acyltransferase

Genes in the diagram
GPAM

Metabolites
Coenzyme A; Cytidine monophosphate; Cytidine triphosphate; Dihydroxyacetone phosphate; Glycerol 3-phosphate; Hydrogen Ion; LysoPA(18:4(6Z,9Z,12Z,15Z)/0:0); NAD; NADH; PA(18:4(6Z,9Z,12Z,15Z)/18:0); PG(16:0/16:0); Phosphate; Pyrophosphate; Stearidonoyl-CoA; Stearoyl-CoA; Water

Reactions among these elements
1. Dihydroxyacetone phosphate + NADH => Glycerol 3-phosphate + NAD; enzyme: Glycerol-3-phosphate dehydrogenase [NAD(+)], cytoplasmic (GPD1)
2. Stearidonoyl-CoA + Glycerol 3-phosphate => Coenzyme A + LysoPA(18:4(6Z,9Z,12Z,15Z)/0:0); enzyme: Glycerol-3-phosphate acyltransferase (GPAM)

References
PMID 16678169, PMID 21173190, PMID 22409430, PMID 16460752, PMID 24549054, PMID 7772607, PMID 14702039, PMID 17974005